Pterin biosynthesis in Lactiplantibacillus plantarum WCFS1
Subsystem of Lactobacillus_plantarum_WCFS1_SEED_model (yw595/SEED), a genome-scale metabolic model of Lactiplantibacillus plantarum WCFS1. It holds 4 reactions and 1 gene.

- H2O + GTP -> Formamidopyrimidine nucleoside triphosphate in the cytosol. GTP 7,8-8,9-dihydrolase (EC 3.5.4.16), encoded by peg.2687.
- H2O + Formamidopyrimidine nucleoside triphosphate <-> Formate + H+ + 2,5-Diaminopyrimidine nucleoside triphosphate in the cytosol. Formamidopyrimidine nucleoside triphosphate 7,8-8,9-dihydrolase (EC 3.5.4.16), encoded by peg.2687.
- 2,5-Diaminopyrimidine nucleoside triphosphate <-> 2,5-Diamino-6-(5'-triphosphoryl-3',4'-trihydroxy-2'-oxopentyl)- amino-4-oxopyrimidine in the cytosol. GTP 7,8-8,9-dihydrolase (EC 3.5.4.16), encoded by peg.2687.
- 2,5-Diamino-6-(5'-triphosphoryl-3',4'-trihydroxy-2'-oxopentyl)- amino-4-oxopyrimidine -> H2O + 7,8-Dihydroneopterin 3'-triphosphate in the cytosol. 2-Amino-4-hydroxy-6-(erythro-1,2,3-trihydroxypropyl) (EC 3.5.4.16), encoded by peg.2687.